C_saccharolyticum (cdanielmachado/carveme_paper), a genome-scale metabolic model of an organism or community that the file does not name: subsystems with one or two reactions
The model file names no subsystems; reactions are grouped by the subsystem or pathway that their identifiers have in BiGG, VMH, KEGG or MetaCyc, so a group may be only a fragment of its pathway.

1. 3 Hydroxyacyl ACPCoA Transacylase
   (R)-3-Hydroxydodecanoyl-[acyl-carrier protein] + CoA <-> Acyl carrier protein + (R)-3-Hydroxydodecanoyl-CoA  (cytosol)
2. R  Hydroxyacyl CoANADP oxidoreductase
   3-Oxododecanoyl-CoA + H+ + NADPH <-> NADP+ + (R)-3-Hydroxydodecanoyl-CoA  (cytosol)
Subsystem: PHAs Metabolism

1. 3  nucleotidase  3  AMP, EC 3.1.3.6
   H2O + 3'-AMP -> Adenosine + Phosphate  (cytosol)
   Genes: ADL02906_1
2. Phosphoribosylaminoimidazole synthetase, EC 6.3.3.1
   ATP + 2-(Formamido)-N1-(5-phospho-D-ribosyl)acetamidine -> ADP + 5-amino-1-(5-phospho-D-ribosyl)imidazole + H+ + Phosphate  (cytosol)
   Genes: ADL04205_1
Subsystem: Nucleotides and nucleic acids

1. 4-Aminobutyraldehyde:NAD+ oxidoreductase, EC 1.2.1.3
   4-Aminobutanal + H2O + NADP+ -> 4-Aminobutanoate + 2 H+ + NADPH  (cytosol)
   Genes: ADL04318_1
Subsystem: Urea cycle and metabolism of amino groups

1. Adenylate kinase (d form)
   DAMP + DATP <-> 2 DADP  (cytosol)
   Genes: ADL06266_1
Subsystem: Nucleotides

1. 4 amino 5 hydroxymethyl 2 methylpyrimidine synthetase
   5-amino-1-(5-phospho-D-ribosyl)imidazole + 2 H+ -> 4-Amino-5-hydroxymethyl-2-methylpyrimidine + Glycolaldehyde + Phosphate  (cytosol)
   Genes: ADL06150_1
Subsystem: Thiamine metabolism

1. 4 amino 5 hydroxymethyl 2 methylpyrimidine synthetase
   5-amino-1-(5-phospho-D-ribosyl)imidazole + H2O -> 4-Amino-5-hydroxymethyl-2-methylpyrimidine + Glycolaldehyde + 0.5 O2 + Phosphate  (cytosol)
Subsystem: Coenzymes and prosthetic groups

1. D-alanine transaminase, EC 2.6.1.21
   2-Oxoglutarate + D-Alanine <-> D-Glutamate + Pyruvate  (cytosol)
   Genes: ADL03825_1
Subsystem: Stickland Reaction

1. Allantoin transport in via proton symport
   Allantoin [extracellular space] + H+ [extracellular space] <-> Allantoin [cytosol] + H+ [cytosol]
2. Nucleoside diphosphate kinase  ATPIDP, EC 2.7.4.6
   ATP + IDP -> ADP + ITP  (cytosol)
   Genes: ADL03747_1
Subsystem: Purine metabolism

1. Amylose hydrolysis by alpha-1,4-amylase
   199 H2O + Amylose (n=300 repeat units, alpha-1,4-glc) -> 100 D-Glucose + 100 Maltose  (extracellular space)
   Genes: ADL02770_1
Subsystem: Starch metabolism

1. B alanine pyruvate aminotransferase, EC 2.6.1.18
   Beta-Alanine + Pyruvate <-> L-Alanine + Malonate semialdehyde  (cytosol)
Subsystem: beta-Alanine metabolism

1. L-arginine transport via ABC system, EC 3.6.3.21
   ATP [cytosol] + H2O [cytosol] + L-Arginine [extracellular space] -> ADP [cytosol] + L-Arginine [cytosol] + H+ [cytosol] + Phosphate [cytosol]
   Genes: ADL03116_1 and ADL05622_1 and ADL05624_1
2. L-threonine transport via ABC system
   ATP [cytosol] + H2O [cytosol] + L-Threonine [extracellular space] -> ADP [cytosol] + H+ [cytosol] + Phosphate [cytosol] + L-Threonine [cytosol]
   Genes: ADL04669_1 and ADL04670_1 and ADL05506_1 and ADL05507_1 and ADL05508_1
Subsystem: ATP-driven transport

1. Betaine-aldehyde dehydrogenase, EC 1.2.1.8
   Betaine aldehyde + H2O + NADP+ -> Glycine betaine + 2 H+ + NADPH  (cytosol)
2. CHOLINE-SULFATASE-RXN, EC 3.1.6.6
   H2O + Choline sulfate -> Choline + H+ + Sulfate  (cytosol)
   Genes: ADL04900_1
Subsystem: Alternate Carbon and Nitrogen source, Amines and Polyamines Metabolism

1. Cellobiose phosphorylase, EC 2.4.1.20
   Phosphate + Cellobiose <-> D-Glucose 1-phosphate + D-Glucose  (cytosol)
   Genes: ADL06376_1
Subsystem: Cellulose Metabolism

1. Choline dehydrogenase, EC 1.1.1.1
   Choline + NAD+ -> Betaine aldehyde + H+ + NADH  (cytosol)
   Genes: ADL04413_1
Subsystem: Other Amino Acid Metabolism

1. L-cysteine, EC 4.2.1.22
   Hydrogen sulfide + L-Serine -> L-Cysteine + H2O  (cytosol)
   Genes: ADL05428_1
2. Glycine-cleavage complex, EC 1.4.4.2
   Glycine + H+ + Lipoylprotein -> CO2 + S Aminomethyldihydrolipoylprotein  (cytosol)
   Genes: (ADL04125_1 and ADL04126_1) or (ADL03776_1 and ADL04124_1 and ADL04125_1 and ADL04126_1)
Subsystem: Glycine, serine and threonine metabolism

1. Dihydroneopterin aldolase
   Dihydroneopterin -> Glycolaldehyde + 2 Amino 4 hydroxy 6 hydroxymethyl 7 8 dihydropteridine  (cytosol)
2. Dihydropteroate synthase
   4-Aminobenzoate + 2 Amino 4 hydroxy 6 hydroxymethyl 7 8 dihydropteridine -> Dihydropteroate + H2O  (cytosol)
Subsystem: Folate biosynthesis

1. Dihydropyrimidinase (5,6-dihydrouracil), EC 3.5.2.2
   5,6-dihydrouracil + H2O -> H+ + N-Carbamoyl-beta-alanine  (cytosol)
   Genes: ADL06741_1
2. B-ureidopropionase, EC 3.5.1.6
   2 H+ + H2O + N-Carbamoyl-beta-alanine -> Beta-Alanine + CO2 + Ammonium  (cytosol)
   Genes: ADL04592_1
Subsystem: Pyrimidine catabolism

1. GTP cyclohydrolase II
   GTP + 3 H2O -> Formate + 2 H+ + Diphosphate + 2 5 Diamino 6 hydroxy 4 5 phosphoribosylamino pyrimidine  (cytosol)
   Genes: ADL05713_1
2. Diaminohydroxyphosphoribosylaminopyrimidine deaminase
   H+ + H2O + 2 5 Diamino 6 hydroxy 4 5 phosphoribosylamino pyrimidine -> 5-Amino-6-(5'-phosphoribosylamino)uracil + Ammonium  (cytosol)
   Genes: ADL05715_1
Subsystem: Riboflavin metabolism

1. Decaprenyl synthase, EC 2.5.1.91
   Farnesyl diphosphate + 7 Isopentenyl diphosphate -> 7 Diphosphate + All trans Decaprenyl diphosphate  (cytosol)
   Genes: ADL04439_1
2. Undecaprenyl-diphosphate synthase
   Isopentenyl diphosphate + All trans Decaprenyl diphosphate -> Diphosphate + Undecaprenyl diphosphate  (cytosol)
   Genes: ADL04439_1
Subsystem: Polyprenyl Metabolism

1. 3-hydroxyacyl-CoA dehydratase (3-hydroxyisobutyryl-CoA) (mitochondria), EC 4.2.1.17
   H2O + 2-Methylprop-2-enoyl-CoA -> (S)-3-Hydroxyisobutyryl-CoA  (cytosol)
Subsystem: Valine, leucine and isoleucine degradation

1. Galactose 1 phosphate uridylyltransferase, EC 2.7.7.64
   Alpha-D-Galactose 1-phosphate + H+ + UTP <-> Diphosphate + UDPgalactose  (cytosol)
   Genes: ADL04725_1
2. Raffinose galactohydrolase, EC 3.2.1.22
   H2O + Raffinose -> D-Galactose + Sucrose  (cytosol)
   Genes: ADL06712_1
Subsystem: Galactose metabolism

1. Glycine cleavage complex, EC 2.1.2.10
   5,6,7,8-Tetrahydrofolate + S Aminomethyldihydrolipoylprotein -> 5,10-Methylenetetrahydrofolate + Ammonium + Dihydrolipolprotein  (cytosol)
   Genes: ADL04123_1 or (ADL03742_1 and ADL04124_1)
Subsystem: One carbon pool by folate

1. Glyoxylate oxidase
   Glyoxylate + H2O + NAD+ -> 2 H+ + NADH + Oxalate  (cytosol)
   Genes: ADL04318_1
2. Serine-glyoxilate aminotransferase, EC 2.6.1.45
   Glyoxylate + L-Serine <-> Glycine + Hydroxypyruvate  (cytosol)
Subsystem: Glyoxylate and dicarboxylate metabolism

1. Glycerate kinase, EC 2.7.1.31
   ATP + (R)-Glycerate -> 3-Phospho-D-glycerate + ADP + H+  (cytosol)
   Genes: ADL05122_1
Subsystem: Glyoxylate Metabolism

1. Glycogen hydrolysis by samylases
   1124 H2O + Glycogen (n=1500 repeat units) (glc alpha 1,4/6 glc) -> 750 D-Glucose + 375 Maltose  (extracellular space)
   Genes: ADL02770_1
Subsystem: Glycogen Metabolism

1. Hydroxylamine reductase, EC 1.7.99.1
   2 H+ + NADH + Hydroxylamine -> H2O + NAD+ + Ammonium  (cytosol)
   Genes: ADL05117_1 or ADL05156_1
Subsystem: Nitrite metabolism

1. 2-hydroxyhepta-2,4-diene-1,7-dioate isomerase
   2-Hydroxyhepta-2-4-dienedioate <-> 2-Oxohept-3-ene-1,7-dioate  (cytosol)
   Genes: ADL06605_1
Subsystem: Tyrosine metabolism

1. Mehler reaction, EC 1.6.3.2
   H+ + NADPH + 0.5 O2 -> H2O + NADP+  (cytosol)
   Genes: ADL05071_1
Subsystem: Photosynthesis

1. Methylmalonate-semialdehyde dehydrogenase (propanol), EC 1.2.1.87
   CoA + NAD+ + Propanal <-> H+ + NADH + Propanoyl-CoA  (cytosol)
   Genes: ADL04402_1 or ADL06477_1
Subsystem: 1 2 Propanediol Catabolism

1. Methylmalonate-semialdehyde dehydrogenase (malonic semialdehyde), EC 1.2.1.27
   CoA + Malonate semialdehyde + NAD+ -> Acetyl-CoA + CO2 + NADH  (cytosol)
   Genes: ADL06477_1
Subsystem: Inositol Metabolism

1. (S)-Methylmalonate semialdehyde:NAD+ oxidoreductase (CoA-propanoylating), EC 1.2.1.27
   CoA + NAD+ + (S)-Methylmalonate semialdehyde -> CO2 + NADH + Propanoyl-CoA  (cytosol)
   Genes: ADL06477_1
2. Propionyl-CoA carboxylase, EC 6.4.1.3
   ATP + Bicarbonate + Propanoyl-CoA -> ADP + H+ + (S)-Methylmalonyl-CoA + Phosphate  (cytosol)
   Genes: ADL03927_1
Subsystem: Propanoate metabolism

1. NADH dehydrogenase  Menaquinone 7  no proton
   H+ + NADH + Menaquinone 7 -> NAD+ + Menaquinol 7  (cytosol)
   Genes: ADL06751_1
2. Nitrate reductase
   2 H+ [cytosol] + Nitrate [cytosol] + Menaquinol 7 [cytosol] -> H2O [cytosol] + Nitrite [cytosol] + 2 H+ [extracellular space] + Menaquinone 7 [cytosol]
Subsystem: Membrane bioenergetics

1. NAPRTase, EC 2.4.2.11
   H+ + Nicotinate + 5-Phospho-alpha-D-ribose 1-diphosphate -> Nicotinate D-ribonucleotide + Diphosphate  (cytosol)
   Genes: ADL05434_1
Subsystem: Nicotinate and nicotinamide metabolism

1. Ammomnium proton dissociation
   H+ + Ammonia <-> Ammonium  (cytosol)
   Genes: none (spontaneous)
Subsystem: Other

1. Nucleoside-triphosphatase (ATP), EC 3.6.4.9
   ATP + H2O -> ADP + H+ + Phosphate  (cytosol)
   Genes: ADL03501_1 or ADL04698_1 or ADL05504_1
2. ATP maintenance requirement, EC 3.6.1.15, 3.6.1.3, 3.6.1.5
   ATP + H2O -> ADP + H+ + Phosphate  (cytosol)
   Genes: none (spontaneous)
Subsystem: Biomass and maintenance functions

1. Nitrite Reductase (hydroxylamine forming)
   5 H+ + Nitrite + 2 Ferredoxin (reduced form 4:2) -> H2O + 2 Ferredoxin (oxidized form 4:2) + Hydroxylamine  (cytosol)
Subsystem: Nitrate Reduction Pathway

1. Polyphosphate kinase
   ATP + Diphosphate -> ADP + Inorganic triphosphate  (cytosol)
   Genes: ADL03089_1 or ADL03575_1
2. Polyphosphate kinase
   ATP + Phosphate -> ADP + Diphosphate  (cytosol)
   Genes: ADL03575_1
Subsystem: Respiration

1. Pyridoxal oxidase, EC 1.4.3.5
   2 Hydrogen peroxide + Pyridoxamine -> 2 H2O + Ammonium + 0.5 O2 + Pyridoxal  (cytosol)
Subsystem: Pyridoxine Metabolism

1. Raffinose hydrolyzing enzyme, EC 3.2.1.26
   H2O + Raffinose -> D-Fructose + Melibiose  (cytosol)
   Genes: ADL04981_1
Subsystem: Raffinose Metabolism

1. Raffinose hydrolase, EC 3.2.1.26
   H2O + Raffinose -> D-Fructose + Melibiose  (periplasm)
   Genes: ADL04981_1
Subsystem: Alternate Carbon source

1. SHCHCS
   Isochorismate + Succinic semialdehyde -> 2-Succinyl-6-hydroxy-2,4-cyclohexadiene-1-carboxylate + Pyruvate  (cytosol)
Subsystem: Cofactor Metabolism

1. Succinate transport via ABC system
   ATP [cytosol] + H2O [cytosol] + Succinate [extracellular space] -> ADP [cytosol] + H+ [cytosol] + Phosphate [cytosol] + Succinate [cytosol]
   Genes: ADL04995_1
Subsystem: SUCC transport

1. DTDP-4-dehydrorhamnose reductase, EC 1.1.1.133
   DTDP-L-rhamnose + NADP+ <-> DTDP-4-dehydro-6-deoxy-L-mannose + H+ + NADPH  (cytosol)
   Genes: ADL03038_1
Subsystem: Lipopolysaccharide biosynthesis

1. Tryptophan transaminase, EC 2.6.1.27
   2-Oxoglutarate + L-Tryptophan <-> L-Glutamate + Indolepyruvate  (cytosol)
   Genes: ADL02991_1 or ADL06469_1
Subsystem: Tryptophan metabolism

1. UDP-N-acetyl-D-glucosamine 2-epimerase (Hydrolysis), EC 5.1.3.7
   H2O + UDP-N-acetyl-D-glucosamine -> N-Acetyl-D-mannosamine + H+ + UDP  (cytosol)
   Genes: ADL05454_1
Subsystem: Aminosugar metabolism